Pyruvate metabolism in Bacteroidales bacterium CIM:MAG 858 (metagenomic species pangenome msp_0593)
Subsystem of Gut microbiome atlas model msp_0593, a genome-scale metabolic model of Bacteroidales bacterium CIM:MAG 858 (metagenomic species pangenome msp_0593). It holds 11 reactions.
The model file names no subsystems; reactions are grouped by the subsystem or pathway that their identifiers have in BiGG, VMH, KEGG or MetaCyc, so a group may be only a fragment of its pathway.

- NAD + L-Malate ⇌ NADH + CO2 + Pyruvate in the cytosol. (S)-Malate:NADP+ oxidoreductase(oxaloacetate-decarboxylating) (EC 1.1.1.38, 1.1.1.39, 1.1.1.40, 4.1.1.3), no gene assigned.
- H2O + ATP + Pyruvate → Phosphate + AMP + Phosphoenolpyruvate + H+ in the cytosol. ATP:pyruvate,water phosphotransferase (EC 2.7.9.2), no gene assigned.
- PPi + AMP + Phosphoenolpyruvate → ATP + Phosphate + Pyruvate + H+ in the cytosol. ATP:pyruvate,orthophosphate phosphotransferase (EC 2.7.9.1), no gene assigned.
- NADP + L-Malate ⇌ NADPH + CO2 + Pyruvate in the cytosol. (S)-Malate:NADP+ oxidoreductase(oxaloacetate-decarboxylating) (EC 1.1.1.38, 1.1.1.39, 1.1.1.40, 4.1.1.3), no gene assigned.
- Phosphoenolpyruvate + NDP → Pyruvate + NTP in the cytosol. NTP:pyruvate O2-phosphotransferase (EC 2.7.1.40), no gene assigned.
- Oxaloacetate + H+ → CO2 + Pyruvate in the cytosol. Oxaloacetate carboxy-lyase (EC 4.1.1.3), no gene assigned.
- CoA + Acetyl adenylate → AMP + Acetyl-CoA in the cytosol. Acetyl adenylate:CoA ligase (AMP-forming) (EC 6.2.1.1), no gene assigned.
- H2O + Acetyl-CoA → CoA + Acetate + H+ in the cytosol. Acetyl-CoA hydrolase (EC 3.1.2.1), no gene assigned.
- PPi + Acetyl adenylate → ATP + Acetate + H+ in the cytosol. Acetate:CoA ligase (AMP-forming) (EC 6.2.1.1), no gene assigned.
- H2O + (R)-S-Lactoylglutathione → GSH + H+ + D-Lactate in the cytosol. S-(2-Hydroxyacyl)glutathione hydrolase (EC 3.1.2.6), no gene assigned.
- (R)-S-Lactoylglutathione → GSH + 2-Oxopropanal in the cytosol. (R)-S-Lactoylglutathione methylglyoxal-lyase (isomerizing) (EC 4.4.1.5), no gene assigned.